One subsystem of YL27 (AGStecher/OMM12-Resource), a genome-scale metabolic model of an organism or community that the file does not name: 28 reactions and 3 genes.

1. Adenosine 5'-monophosphate phosphohydrolase, EC 3.1.3.5
   H2O + AMP => Phosphate + Adenosine  (cytosol)
   Genes: QQR09555_1

2. Adenosine:phosphate alpha-D-ribosyltransferase, EC 2.4.2.1
   Phosphate + Adenosine <=> Adenine + Ribose 1-phosphate  (cytosol)
   Genes: QQR08749_1

3. Deoxyadenosine:orthophosphate ribosyltransferase, EC 2.4.2.1
   Phosphate + Deoxyadenosine <=> Adenine + deoxyribose-1-phosphate  (cytosol)
   Genes: QQR08749_1

4. Deoxyguanosine:orthophosphate ribosyltransferase, EC 2.4.2.1
   Phosphate + Deoxyguanosine <=> Guanine + deoxyribose-1-phosphate  (cytosol)
   Genes: QQR08749_1

5. guanosine:phosphate alpha-D-ribosyltransferase, EC 2.4.2.1
   Phosphate + Guanosine <=> Ribose 1-phosphate + Guanine  (cytosol)
   Genes: QQR08749_1

6. inosine:phosphate alpha-D-ribosyltransferase, EC 2.4.2.1
   Phosphate + Inosine <=> Ribose 1-phosphate + HYXN  (cytosol)
   Genes: QQR08749_1

7. Deoxyinosine:orthophosphate ribosyltransferase, EC 2.4.2.1
   Phosphate + Deoxyinosine <=> HYXN + deoxyribose-1-phosphate  (cytosol)
   Genes: QQR08749_1

8. deoxyuridine:orthophosphate 2-deoxy-D-ribosyltransferase, EC 2.4.2.1
   Phosphate + Deoxyuridine <=> Uracil + deoxyribose-1-phosphate  (cytosol)
   Genes: QQR08749_1

9. purine-nucleoside:phosphate ribosyltransferase, EC 2.4.2.1
   Phosphate + Nebularine <=> Ribose 1-phosphate + Purine  (cytosol)
   Genes: QQR08749_1

10. Cytidine-5'-monophosphate phosphohydrolase, EC 3.1.3.5
   H2O + CMP => Phosphate + Cytidine  (cytosol)
   Genes: QQR09555_1

11. Uridine 5'-monophosphate phosphohydrolase, EC 3.1.3.5
   H2O + UMP => Phosphate + Uridine  (cytosol)
   Genes: QQR09555_1

12. Inosine 5'-monophosphate phosphohydrolase, EC 3.1.3.5
   H2O + IMP => Phosphate + Inosine  (cytosol)
   Genes: QQR09555_1

13. IMP:NAD+ oxidoreductase, EC 1.1.1.205, 1.2.1.14
   H2O + NAD + IMP <=> H+ + NADH + XMP  (cytosol)
   Genes: QQR09848_1

14. Xanthosine 5'-phosphate phosphohydrolase, EC 3.1.3.5
   H2O + XMP => Phosphate + Xanthosine  (cytosol)
   Genes: QQR09555_1

15. Xanthosine:orthophosphate ribosyltransferase, EC 2.4.2.1
   Phosphate + Xanthosine => Ribose 1-phosphate + XAN  (cytosol)
   Genes: QQR08749_1

16. Guanosine 5'-monophosphate phosphohydrolase, EC 3.1.3.5
   H2O + GMP => Phosphate + Guanosine  (cytosol)
   Genes: QQR09555_1

17. Thymidylate 5'-phosphohydrolase, EC 3.1.3.5
   H2O + dTMP => Phosphate + Thymidine  (cytosol)
   Genes: QQR09555_1

18. 2'-Deoxycytidine 5'-monophosphate phosphohydrolase, EC 3.1.3.5
   H2O + dCMP => Phosphate + Deoxycytidine  (cytosol)
   Genes: QQR09555_1

19. 2'-Deoxyguanosine 5'-monophosphate phosphohydrolase, EC 3.1.3.5
   H2O + dGMP => Phosphate + Deoxyguanosine  (cytosol)
   Genes: QQR09555_1

20. 2'-Deoxyadenosine 5'-monophosphate phosphohydrolase, EC 3.1.3.5
   H2O + dAMP => Phosphate + Deoxyadenosine  (cytosol)
   Genes: QQR09555_1

21. 2'-Deoxyuridine 5'-monophosphate phosphohydrolase, EC 3.1.3.5
   H2O + dUMP => Phosphate + Deoxyuridine  (cytosol)
   Genes: QQR09555_1

22. Nicotinamide ribonucleotide phosphohydrolase, EC 3.1.3.5
   H2O + Nicotinamide ribonucleotide => Phosphate + N-Ribosylnicotinamide  (cytosol)
   Genes: QQR09555_1

23. N-Ribosylnicotinamide:orthophosphate ribosyltransferase, EC 2.4.2.1
   Phosphate + N-Ribosylnicotinamide => H+ + Ribose 1-phosphate + Nicotinamide  (cytosol)
   Genes: QQR08749_1

24. Nicotinate D-ribonucleotide phosphohydrolase, EC 3.1.3.5
   H2O + Nicotinate ribonucleotide => Phosphate + Nicotinate D-ribonucleoside  (cytosol)
   Genes: QQR09555_1

25. Nicotinate D-ribonucleoside:orthophosphate ribosyltransferase, EC 2.4.2.1
   Phosphate + Nicotinate D-ribonucleoside => H+ + Ribose 1-phosphate + Niacin  (cytosol)
   Genes: QQR08749_1

26. 5'-ribonucleotide phosphohydrolase, EC 3.1.3.5
   H2O + 5'-Ribonucleotide => H+ + Phosphate + Ribonucleoside  (cytosol)
   Genes: QQR09555_1

27. 5'-nucleotidase (dIMP), EC 3.1.3.5
   H2O + dIMP => Phosphate + Deoxyinosine  (cytosol)
   Genes: QQR09555_1

28. 6-thioinosine 5'-monophosphate:NAD+ oxidoreductase, EC 1.1.1.205, 1.2.1.14
   H2O + NAD + 6-Thioinosine 5'-monophosphate <=> H+ + NADH + 6-Thioxanthine 5'-monophosphate  (cytosol)
   Genes: QQR09848_1

Subsystem: inosine 5'-phosphate degradation